Organism: Mus musculus
Category: Metabolite Pathway / Metabolic

Summary:
A triglyceride (TG, triacylglycerol, TAG, or triacylglyceride) is an ester derived from glycerol and three fatty acids. Triglycerides are the main constituents of body fat in humans and other animals, as well as vegetable fat. They are also present in the blood to enable the bidirectional transference of adipose fat and blood glucose from the liver, and are a major component of human skin oils (Wikipedia). De novo biosynthesis of triglycerides is also known as the phosphatidic acid pathway, and it is mainly associated with the liver and adipose tissue. All membrane-localized enzymes are coloured dark green in the image. First, dihydroxyacetone phosphate (or glycerone phosphate) from glycolysis is used by the cytosolic enzyme glycerol-3-phosphate dehydrogenase [NAD(+)] to synthesize sn-glycerol 3-phosphate. Second, the mitochondrial outer membrane enzyme glycerol-3-phosphate acyltransferase esterifies an acyl-group to the sn-1 position of sn-glycerol 3-phosphate to form 1-acyl-sn-glycerol 3-phosphate (lysophosphatidic acid or LPA). The next three steps are localized to the endoplasmic reticulum membrane. The enzyme 1-acyl-sn-glycerol-3-phosphate acyltransferase converts LPA into phosphatidic acid (1,2-diacyl-sn-glycerol 3-phosphate) by esterifying an acyl-group to the sn-2 position of the glycerol backbone. Next, magnesium-dependent phosphatidate phosphatase catalyzes the conversion of phosphatidic acid into diacylglycerol. Last, the enzyme diacylglycerol O-acyltransferase synthesizes triacylglycerol from diacylglycerol and a fatty acyl-CoA.

Proteins:
Diacylglycerol O-acyltransferase 1 (Dgat1, Q9Z2A7); Glycerol-3-phosphate acyltransferase 1, mitochondrial (Gpam, Q61586); Phosphatidate phosphatase LPIN1 (Lpin1, Q91ZP3); 1-acyl-sn-glycerol-3-phosphate acyltransferase beta (Agpat2, Q8K3K7); Glycerol-3-phosphate dehydrogenase [NAD(+)], cytoplasmic (Gpd1, P13707)

Metabolites:
Coenzyme A; DG(18:3(9Z,12Z,15Z)/20:1(11Z)/0:0); Dihydroxyacetone phosphate; Glycerol 3-phosphate; Gondoyl-CoA; Hydrogen Ion; LPA(18:3(9Z,12Z,15Z)/0:0); NAD; NADH; PA(18:3(9Z,12Z,15Z)/20:1(11Z)); Phosphate; TG(18:3(9Z,12Z,15Z)/20:1(11Z)/24:0); Tetracosanoyl-CoA; Water; alpha-Linolenoyl-CoA

Reactions:
1. NADH + Dihydroxyacetone phosphate + Hydrogen Ion => NAD + Glycerol 3-phosphate; catalyst: Glycerol-3-phosphate dehydrogenase [NAD(+)], cytoplasmic (Gpd1)
2. alpha-Linolenoyl-CoA + Glycerol 3-phosphate => Coenzyme A + LPA(18:3(9Z,12Z,15Z)/0:0); catalyst: Glycerol-3-phosphate acyltransferase 1, mitochondrial (Gpam)
3. Transport: LPA(18:3(9Z,12Z,15Z)/0:0) [Mitochondrial Outer Membrane] => LPA(18:3(9Z,12Z,15Z)/0:0) [Endoplasmic Reticulum Membrane]
4. Gondoyl-CoA + LPA(18:3(9Z,12Z,15Z)/0:0) => Coenzyme A + PA(18:3(9Z,12Z,15Z)/20:1(11Z)); catalyst: 1-acyl-sn-glycerol-3-phosphate acyltransferase beta (Agpat2)
5. PA(18:3(9Z,12Z,15Z)/20:1(11Z)) + Water => DG(18:3(9Z,12Z,15Z)/20:1(11Z)/0:0) + Phosphate; catalyst: Phosphatidate phosphatase LPIN1 (Lpin1)
6. Tetracosanoyl-CoA + DG(18:3(9Z,12Z,15Z)/20:1(11Z)/0:0) => Coenzyme A + TG(18:3(9Z,12Z,15Z)/20:1(11Z)/24:0); catalyst: Diacylglycerol O-acyltransferase 1 (Dgat1)

Linked pathways:
Glycolysis via Dihydroxyacetone phosphate

References:
PMID 8944226, PMID 3027100, PMID 3755721, PMID 3015943, PMID 11792863, PMID 11138012, PMID 16141072

Pathway: De Novo Triacylglycerol Biosynthesis TG(18:3(9Z,12Z,15Z)/20:1(11Z)/24:0) (SMP0067141, PW068151)